Tyrosine metabolism in Streptococcus mutans TCI 219
Subsystem of AGORA2 Streptococcus mutans TCI 219, a genome-scale metabolic model of Streptococcus mutans TCI 219, version 2.01. It holds 5 reactions and 11 genes.

reaction | equation | compartment | EC | gene rule | PMID
3, 4-Dihydroxyphenylethyleneglycol:NAD+ Oxidoreductase | 3,4-Dihydroxymandelaldehyde + proton + Nicotinamide adenine dinucleotide - reduced <=> 3,4-Dihydroxyphenylethyleneglycol + Nicotinamide adenine dinucleotide | cytosol | 1.1.1.1 | KA5_RS0107995 or KA5_RS0100650 | -
prephenate dehydrogenase | Nicotinamide adenine dinucleotide + Prephenate => 3-(4-hydroxyphenyl)pyruvate + Carbon dioxide + Nicotinamide adenine dinucleotide - reduced | cytosol | 1.3.1.12 | KA5_RS0103380 or WP_019316847.1 | -
Tyrosine Transaminase | 2-Oxoglutarate + L-tyrosine <=> 3-(4-hydroxyphenyl)pyruvate + L-glutamate | cytosol | 2.6.1.1, 2.6.1.5, 2.6.1.57, 2.6.1.9 | (KA5_RS0105770 or WP_002274024.1 or KA5_RS0103535 or KA5_RS0102785) or KA5_RS0100140 or (unknown gene and KA5_RS0105590) | -
PrephenateNADP+ oxidoreductase(decarboxylating) | Nicotinamide adenine dinucleotide phosphate + Prephenate => 3-(4-hydroxyphenyl)pyruvate + Carbon dioxide + Nicotinamide adenine dinucleotide phosphate - reduced | cytosol | 1.3.1.13 | KA5_RS0103380 or WP_019316847.1 | -
ATP:[protein]-L-tyrosine O-phosphotransferase (receptor-type) | ATP + proton + Protein tyrosine <=> Protein Tyrosine Phosphate + ADP | cytosol | - | WP_002274059.1 | -

Genes: KA5_RS0107995, KA5_RS0100650, KA5_RS0103380, WP_019316847.1, WP_002274059.1, KA5_RS0105770, WP_002274024.1, KA5_RS0103535, KA5_RS0102785, KA5_RS0100140, KA5_RS0105590